MetaCyc:TCA cycle variation V (plant) in an organism or community that the file does not name
Subsystem of Model Exported from COBRA Toolbox (emilpaulitz/PCM), a genome-scale metabolic model of an organism or community that the file does not name. It holds 7 reactions and 2 genes.

- NAD+ + Malate <=> NADH + Oxaloacetate + H+, proton in the chloroplast. (S)-malate:NAD+ oxidoreductase (EC 1.1.1.37), encoded by ATZin9_3G43100.
- H2O, water + [FA0705] CoA 2:0 [Acetyl coenzyme A] + Oxaloacetate => CoA + H+, proton + Citrate in the chloroplast. acetyl-CoA:oxaloacetate C-acetyltransferase (thioester-hydrolysing) (EC 2.3.3.1, 2.3.3.3, 2.3.3.5, 2.3.3.16), no gene assigned.
- Citrate <=> H2O, water + cis-Aconitate in the chloroplast. citrate hydro-lyase (cis-aconitate-forming) (EC 4.2.1.3), encoded by ATZin9_2G14970.
- Malate <=> H2O, water + Fumarate in the chloroplast. (S)-malate hydro-lyase (fumarate-forming) (EC 4.2.1.2), no gene assigned. Imported from aragem model, gpr from Uniprot
- NAD+ + Malate => NADH + CO2, carbon dioxide + Pyruvate in the chloroplast. (S)-malate:NAD+ oxidoreductase (decarboxylating) (EC 1.1.1.38, 1.1.1.39), no gene assigned. Imported from aragem model, gpr from Uniprot
- NAD+ + CoA + Pyruvate => NADH + CO2, carbon dioxide + [FA0705] CoA 2:0 [Acetyl coenzyme A] in the chloroplast. pyruvate:NAD+ 2-oxidoreductase (CoA-acetylating); (EC 1.2.1.104), no gene assigned. Imported from aragem model, gpr from Uniprot
- NAD+ + CoA + alpha-Ketoglutarate, 2-Oxoglutarate => NADH + CO2, carbon dioxide + Succinyl-CoA in the chloroplast. 2-oxoglutarate:NAD+ 2-oxidoreductase (CoA-succinylating); (EC 1.2.1.105), no gene assigned. Evidence and GPR from Uniprot or BRENDA

Genes: ATZin9_3G43100, ATZin9_2G14970